AGORA 1.03 Clostridium perfringens ATCC 13124: Pyrimidine catabolism
Organism: Clostridium perfringens ATCC 13124
16 reactions and 11 genes.

1. Cytosine Deaminase (CSND), EC 3.5.4.1
   cytosine + H2O + H+ → Ammonium + uracil  (cytosol)
   Genes: g.203.peg.2864

2. Pyrimidine-Nucleoside Phosphorylase (Uracil) (PYNP2r), EC 2.4.2.2, 2.4.2.3
   phosphate + Uridine ⇌ alpha-D-Ribose 1-phosphate + uracil  (cytosol)
   Genes: g.203.peg.1644 or g.203.peg.2518

3. pyrimidine nucleoside phosphorylase cytosine (PYNP1r)
   cytosine + alpha-D-Ribose 1-phosphate ⇌ Cytidine + phosphate  (cytosol)
   Genes: g.203.peg.1644

4. Cytidine Deaminase (CYTD), EC 3.5.4.5
   Cytidine + H2O + H+ → Ammonium + Uridine  (cytosol)
   Genes: g.203.peg.1902 or g.203.peg.1530

5. DCMP Deaminase (DCMPDA), EC 3.5.4.12
   dCMP + H2O + H+ ⇌ dUMP + Ammonium  (cytosol)
   Genes: g.203.peg.84

6. 5-Nucleotidase (dUMP) (NTD1), EC 3.1.3.5, 3.1.3.89
   dUMP + H2O → Deoxyuridine + phosphate  (cytosol)
   Genes: g.203.peg.1982 or g.203.peg.1103

7. dCTP aminohydrolase (dUMP-forming) (DCTPAH)
   dCTP + 2 H2O → dUMP + Ammonium + Diphosphate  (cytosol)
   Genes: g.203.peg.1902

8. Dihydropyrimidinase (5, 6-Dihydrouracil) (DHPM1), EC 3.5.2.2
   5,6-dihydrouracil + H2O → N-carbamoyl-beta-alaninate + H+  (cytosol)
   Genes: g.203.peg.634

9. Dihydropyrimidinase (Dihydrothymine) (DHPM2), EC 3.5.2.2
   5,6-dihydrothymine + H2O → 3-Ureidoisobutyrate + H+  (cytosol)
   Genes: g.203.peg.634

10. DUTP Diphosphatase (DUTPDP), EC 3.6.1.-, 3.6.1.23, 3.6.1.9
   dUTP + H2O → dUMP + H+ + Diphosphate  (cytosol)
   Genes: g.203.peg.297 or g.203.peg.879

11. 5-Methylcytosine aminohydrolase (MCSNAH1r)
   5-Methylcytosine + H2O + H+ → Ammonium + Thymine  (cytosol)
   Genes: g.203.peg.2864

12. 5-Nucleotidase (UMP) (NTD2), EC 3.1.3.5
   H2O + UMP → phosphate + Uridine  (cytosol)
   Genes: g.203.peg.1982 or g.203.peg.1103

13. 5-Nucleotidase (dCMP) (NTD3), EC 3.1.3.5, 3.1.3.89
   dCMP + H2O → Deoxycytidine + phosphate  (cytosol)
   Genes: g.203.peg.1982 or g.203.peg.1103

14. Deoxycytidine Deaminase (DCYTD), EC 3.5.4.5
   Deoxycytidine + H2O + H+ → Deoxyuridine + Ammonium  (cytosol)
   Genes: g.203.peg.1902 or g.203.peg.1530

15. 5-Nucleotidase (CMP) (NTD4), EC 3.1.3.5, 3.1.3.91
   CMP + H2O → Cytidine + phosphate  (cytosol)
   Genes: g.203.peg.1982 or g.203.peg.1103

16. 5-Nucleotidase (dTMP) (NTD5), EC 3.1.3.35, 3.1.3.5, 3.1.3.89
   dTMP + H2O → phosphate + Thymidine  (cytosol)
   Genes: g.203.peg.1103 or g.203.peg.1982

Genes: g.203.peg.2864, g.203.peg.1902, g.203.peg.1530, g.203.peg.84, g.203.peg.634, g.203.peg.297, g.203.peg.879, g.203.peg.1982, g.203.peg.1103, g.203.peg.1644, g.203.peg.2518